Lactobacillus plantarum strain Kanjika2007 (Tjmoutinho/Lactobacillus): Purine metabolism
Organism: Lactiplantibacillus plantarum
46 reactions and 39 genes.
The model file names no subsystems; reactions are grouped by the subsystem or pathway that their identifiers have in BiGG, VMH, KEGG or MetaCyc, so a group may be only a fragment of its pathway.

1. ATP phosphohydrolase (protein-secreting), EC 3.6.1.15, 3.6.1.3, 3.6.1.5
   H2O + ATP => ADP + Phosphate + H+  (cytosol)
   Genes: 1590_._307_._peg_._1147 or 1590_._307_._peg_._1929

2. ATP:adenylylsulfate 3'-phosphotransferase, EC 2.7.1.25
   ATP + APS <=> ADP + 3-phosphoadenylylsulfate + H+  (cytosol)
   Genes: 1590_._307_._peg_._55

3. guanosine-3',5'-bis(diphosphate) 3'-diphosphohydrolase, EC 3.1.7.2
   H2O + Guanosine 3',5'-bis(diphosphate) => PPi + GDP  (cytosol)
   Genes: 1590_._307_._peg_._634

4. ATP:AMP phosphotransferase, EC 2.7.4.3
   ATP + AMP + H+ <=> 2 ADP  (cytosol)
   Genes: 1590_._307_._peg_._2045

5. 2'-Deoxyguanosine 5'-triphosphate:oxydized-thioredoxin 2'-oxidoreductase, EC 1.17.4.2
   GTP + trdrd => H2O + dGTP + trdox  (cytosol)
   Genes: 1590_._307_._peg_._2925

6. ATP:dGDP phosphotransferase, EC 2.7.4.6
   ATP + dGDP <=> ADP + dGTP  (cytosol)
   Genes: 1590_._307_._peg_._1326

7. ATP:deoxyguanosine 5'-phosphotransferase, EC 2.7.1.113
   ATP + Deoxyguanosine <=> ADP + H+ + dGMP  (cytosol)
   Genes: ((1590_._307_._peg_._2013 or 1590_._307_._peg_._21) and (1590_._307_._peg_._2013 or 1590_._307_._peg_._21)) or (1590_._307_._peg_._2013 or 1590_._307_._peg_._21)

8. ATP:(d)GMP phosphotransferase, EC 2.7.4.12, 2.7.4.8
   ATP + H+ + dGMP <=> ADP + dGDP  (cytosol)
   Genes: 1590_._307_._peg_._266 or 1590_._307_._peg_._266

9. Adenosine ribohydrolase, EC 3.2.2.1, 3.2.2.7, 3.2.2.8
   H2O + Adenosine <=> D-Ribose + Adenine  (cytosol)
   Genes: 1590_._307_._peg_._2667

10. Xanthosine ribohydrolase, EC 3.2.2.1, 3.2.2.8
   H2O + Xanthosine <=> D-Ribose + XAN  (cytosol)
   Genes: 1590_._307_._peg_._2667

11. Inosine ribohydrolase, EC 3.2.2.1, 3.2.2.2, 3.2.2.8
   H2O + Inosine <=> D-Ribose + HYXN  (cytosol)
   Genes: 1590_._307_._peg_._2667

12. Guanosine ribohydrolase, EC 3.2.2.1, 3.2.2.8
   H2O + Guanosine <=> D-Ribose + Guanine  (cytosol)
   Genes: 1590_._307_._peg_._2667

13. GMP:diphosphate 5-phospho-alpha-D-ribosyltransferase, EC 2.4.2.22, 2.4.2.7, 2.4.2.8
   PRPP + Guanine => PPi + H+ + GMP  (cytosol)
   Genes: 1590_._307_._peg_._1060

14. inosine-5'-phosphate:NADP+ oxidoreductase (aminating), EC 1.6.6.8, 1.7.1.7
   NADPH + 2 H+ + GMP => NADP + NH3 + IMP  (cytosol)
   Genes: 1590_._307_._peg_._2794

15. IMP:L-aspartate ligase (GDP-forming), EC 6.3.4.4
   GTP + L-Aspartate + IMP => Phosphate + GDP + 2 H+ + Adenylosuccinate  (cytosol)
   Genes: 1590_._307_._peg_._2793

16. N6-(1,2-dicarboxyethyl)AMP AMP-lyase (fumarate-forming), EC 4.3.2.2
   Adenylosuccinate <=> AMP + Fumarate  (cytosol)
   Genes: 1590_._307_._peg_._2792 or 1590_._307_._peg_._2792

17. 1-(5'-Phosphoribosyl)-5-amino-4-(N-succinocarboxamide)-imidazole AMP-lyase, EC 4.3.2.2
   SAICAR <=> H+ + Fumarate + AICAR  (cytosol)
   Genes: 1590_._307_._peg_._2792 or 1590_._307_._peg_._2792

18. 10-Formyltetrahydrofolate:5'-phosphoribosyl-5-amino-4-imidazolecarboxamide formyltransferase, EC 2.1.2.3
   10-Formyltetrahydrofolate + AICAR <=> Tetrahydrofolate + FAICAR  (cytosol)
   Genes: 1590_._307_._peg_._2560 and 1590_._307_._peg_._2560

19. 10-Formyltetrahydrofolate:5'-phosphoribosylglycinamide formyltransferase, EC 2.1.2.2
   10-Formyltetrahydrofolate + GAR <=> H+ + Tetrahydrofolate + N-Formyl-GAR  (cytosol)
   Genes: 1590_._307_._peg_._2559 or 1590_._307_._peg_._2559

20. 5'-Phosphoribosylformylglycinamide:L-glutamine amido-ligase (ADP-forming), EC 6.3.5.3
   H2O + ATP + L-Glutamine + N-Formyl-GAR => ADP + Phosphate + L-Glutamate + H+ + 5'-Phosphoribosylformylglycinamidine  (cytosol)
   Genes: 1590_._307_._peg_._2554 and 1590_._307_._peg_._2555 and 1590_._307_._peg_._2556

21. 2-(Formamido)-N1-(5-phosphoribosyl)acetamidine cyclo-ligase (ADP-forming), EC 6.3.3.1
   ATP + 5'-Phosphoribosylformylglycinamidine <=> ADP + Phosphate + H+ + AIR  (cytosol)
   Genes: 1590_._307_._peg_._2558 or 1590_._307_._peg_._2558

22. IMP 1,2-hydrolase (decyclizing), EC 2.1.2.3, 3.5.4.10
   H2O + IMP <=> FAICAR  (cytosol)
   Genes: 1590_._307_._peg_._2560 and 1590_._307_._peg_._2560

23. IMP:NAD+ oxidoreductase, EC 1.1.1.205
   H2O + NAD + IMP <=> NADH + H+ + XMP  (cytosol)
   Genes: 1590_._307_._peg_._2727

24. ATP:GMP phosphotransferase, EC 2.7.4.8
   ATP + H+ + GMP <=> ADP + GDP  (cytosol)
   Genes: 1590_._307_._peg_._266 or 1590_._307_._peg_._266

25. IMP:diphosphate phospho-D-ribosyltransferase, EC 2.4.2.8
   PRPP + HYXN => PPi + H+ + IMP  (cytosol)
   Genes: 1590_._307_._peg_._1060

26. XMP:pyrophosphate phosphoribosyltransferase, EC 2.4.2.22, 2.4.2.8
   PRPP + XAN => PPi + H+ + XMP  (cytosol)
   Genes: 1590_._307_._peg_._1060 or 1590_._307_._peg_._2118

27. Adenine aminohydrolase, EC 3.5.4.2
   H2O + H+ + Adenine => NH3 + HYXN  (cytosol)
   Genes: 1590_._307_._peg_._1797

28. AMP:diphosphate phospho-D-ribosyltransferase, EC 2.4.2.7, 2.4.2.8
   PRPP + Adenine => PPi + AMP + H+  (cytosol)
   Genes: 1590_._307_._peg_._1004 or 1590_._307_._peg_._851

29. 5-phosphoribosylamine:diphosphate phospho-alpha-D-ribosyltransferase (glutamate-amidating), EC 2.4.2.14
   H2O + L-Glutamine + PRPP => PPi + L-Glutamate + H+ + 5-Phosphoribosylamine  (cytosol)
   Genes: 1590_._307_._peg_._2557 or 1590_._307_._peg_._310

30. 5-Phospho-D-ribosylamine:glycine ligase (ADP-forming), EC 6.3.4.13
   ATP + Glycine + 5-Phosphoribosylamine => ADP + Phosphate + H+ + GAR  (cytosol)
   Genes: 1590_._307_._peg_._2561

31. ATP:GDP phosphotransferase, EC 2.7.4.6
   ATP + GDP <=> ADP + GTP  (cytosol)
   Genes: 1590_._307_._peg_._1326

32. 1-(5-Phosphoribosyl)-5-amino-4-carboxyimidazole:L-aspartate ligase (ADP-forming), EC 6.3.2.6
   ATP + L-Aspartate + 5'-Phosphoribosyl-4-carboxy-5-aminoimidazole => ADP + Phosphate + H+ + SAICAR  (cytosol)
   Genes: 1590_._307_._peg_._2553 or 1590_._307_._peg_._2558

33. ATP:IDP phosphotransferase, EC 2.7.4.6
   ATP + IDP <=> ADP + ITP  (cytosol)
   Genes: 1590_._307_._peg_._1326

34. ADPribose ribophosphohydrolase, EC 3.6.1.-, 3.6.1.13, 3.6.1.21
   H2O + ADPribose => AMP + 2 H+ + ribose-5-phosphate  (cytosol)
   Genes: 1590_._307_._peg_._745

35. ATP:deoxyadenosine 5'-phosphotransferase, EC 2.7.1.76
   ATP + Deoxyadenosine <=> ADP + H+ + dAMP  (cytosol)
   Genes: (1590_._307_._peg_._2013 or 1590_._307_._peg_._21) and (1590_._307_._peg_._2013 or 1590_._307_._peg_._21)

36. ATP:dAMP phosphotransferase, EC 2.7.4.11, 2.7.4.3
   ATP + H+ + dAMP <=> ADP + dADP  (cytosol)
   Genes: 1590_._307_._peg_._2045

37. ATP:dADP phosphotransferase, EC 2.7.4.6
   ATP + dADP <=> ADP + dATP  (cytosol)
   Genes: 1590_._307_._peg_._1326

38. 2'-Deoxyadenosine 5'-diphosphate:oxidized-thioredoxin 2'-oxidoreductase, EC 1.17.4.1
   ADP + trdrd => H2O + dADP + trdox  (cytosol)
   Genes: 1590_._307_._peg_._2461 and 1590_._307_._peg_._2462 and 1590_._307_._peg_._2599

39. ATP:GTP 3'-diphosphotransferase, EC 2.7.6.5
   ATP + GTP <=> AMP + 2 H+ + Guanosine 5'-triphosphate,3'-diphosphate  (cytosol)
   Genes: 1590_._307_._peg_._634 or (1590_._307_._peg_._1283 or 1590_._307_._peg_._713)

40. 2',3'-Cyclic AMP 3'-nucleotidohydrolase, EC 3.1.4.16
   H2O + 2',3'-Cyclic AMP => H+ + 3'-AMP  (cytosol)
   Genes: 1590_._307_._peg_._1758

41. 2',3'-Cyclic GMP 3'-nucleotidohydrolase, EC 3.1.4.16
   H2O + 2',3'-Cyclic GMP => H+ + Gp  (cytosol)
   Genes: 1590_._307_._peg_._1758

42. ATP:adenosine 5'-phosphotransferase, EC 2.7.1.20, 2.7.1.74
   ATP + Adenosine <=> ADP + AMP + H+  (cytosol)
   Genes: 1590_._307_._peg_._177

43. 2'-Deoxyguanosine 5'-diphosphate:oxidized-thioredoxin 2'-oxidoreductase, EC 1.17.4.1
   GDP + trdrd => H2O + dGDP + trdox  (cytosol)
   Genes: 1590_._307_._peg_._2461 and 1590_._307_._peg_._2462 and 1590_._307_._peg_._2599

44. 5-Hydroxyisourate amidohydrolase, EC 3.5.2.17
   H2O + 5-Hydroxyisourate => H+ + 5-Hydroxy-2-oxo-4-ureido-2,5-dihydro-1H-imidazole-5-carboxylate  (cytosol)
   Genes: 1590_._307_._peg_._2574

45. rxn04457
   5-Hydroxy-2-oxo-4-ureido-2,5-dihydro-1H-imidazole-5-carboxylate => CO2 + (R)-Allantoin  (cytosol)

46. 2'-Deoxyadenosine 5'-triphosphate:oxydized-thioredoxin 2'-oxidoreductase, EC 1.17.4.2
   ATP + trdrd => H2O + dATP + trdox  (cytosol)
   Genes: 1590_._307_._peg_._2925